Amino sugar and nucleotide sugar metabolism in Caldicellulosiruptor bescii DSM 6725
Subsystem of KBase model GCF_000022325.1, a genome-scale metabolic model of Caldicellulosiruptor bescii DSM 6725. It holds 10 reactions and 11 genes.
The model file names no subsystems; reactions are grouped by the subsystem or pathway that their identifiers have in BiGG, VMH, KEGG or MetaCyc, so a group may be only a fragment of its pathway.

reaction | equation | compartment | EC | gene rule | PMID
rxn01484_c0: N-Acetyl-D-glucosamine-6-phosphate amidohydrolase | H2O + N-Acetyl-D-glucosamine 6-phosphate <=> Acetate + D-Glucosamine phosphate | cytosol | 3.5.1.25 | nagA [ATHE_RS00470] | -
rxn01485_c0: D-Glucosamine 1-phosphate 1,6-phosphomutase | D-Glucosamine1-phosphate <=> D-Glucosamine phosphate | cytosol | 5.4.2.10 | ATHE_RS10250 and glmM [ATHE_RS11705] | -
rxn02285_c0: UDP-N-acetylmuramate:NADP+ oxidoreductase | NADP + UDP-MurNAc <=> NADPH + H+ + UDP-N-acetylglucosamine enolpyruvate | cytosol | 1.1.1.158, 1.3.1.98 | murB [ATHE_RS01555] | -
rxn00461_c0: Phosphoenolpyruvate:UDP-N-acetyl-D-glucosamine 1-carboxyvinyl-transferase | UDP-N-acetylglucosamine + Phosphoenolpyruvate <=> Phosphate + UDP-N-acetylglucosamine enolpyruvate | cytosol | 2.5.1.7 | murA [ATHE_RS01015] and ATHE_RS03135 and murA [ATHE_RS03900] | -
rxn03638_c0: Acetyl-CoA:D-glucosamine-1-phosphate N-acetyltransferase | Acetyl-CoA + D-Glucosamine1-phosphate => CoA + H+ + N-Acetyl-D-glucosamine1-phosphate | cytosol | 2.3.1.157 | glmU [ATHE_RS03160] | -
rxn00293_c0: UTP:N-acetyl-alpha-D-glucosamine-1-phosphate uridylyltransferase | UTP + N-Acetyl-D-glucosamine1-phosphate <=> PPi + UDP-N-acetylglucosamine | cytosol | 2.7.7.23 | glmU [ATHE_RS03160] | -
rxn00292_c0: UDP-N-acetyl-D-glucosamine 2-epimerase | H2O + UDP-N-acetylglucosamine => UDP + N-Acetyl-D-mannosamine | cytosol | 3.2.1.183, 5.1.3.14 | wecB [ATHE_RS09765] | -
rxn00897_c0: N-acetyl-D-glucosamine 2-epimerase | N-Acetyl-D-glucosamine <=> N-Acetyl-D-mannosamine | cytosol | 2.7.1.59, 5.1.3.8 | ATHE_RS12895 | -
rxn00295_c0: UDP-N-acetyl-D-glucosamine 4-epimerase | UDP-N-acetylglucosamine <=> UDP-N-acetyl-D-galactosamine | cytosol | 5.1.3.2, 5.1.3.7 | galE [ATHE_RS04710] and ATHE_RS05740 | -
rxn00297_c0: UDP-N-acetyl-D-glucosamine 2-epimerase | UDP-N-acetylglucosamine <=> UDP-N-acetyl-D-mannosamine | cytosol | 5.1.3.14 | wecB [ATHE_RS09765] | -